AGORA2 Staphylococcus aureus subsp aureus Btn1260: Propanoate metabolism
Organism: Staphylococcus aureus subsp aureus Btn1260
5 reactions and 7 genes.

1. Acetoacetyl Coenzyme A:Acetate Coa-Transferase (AACOAT), EC 6.2.1.16
   Acetoacetate + ATP + CoA → Acetoacetyl-CoA + AMP + Diphosphate  (cytosol)
   Genes: (SDAG_RS18155 or SDAG_RS18375 or SDAG_RS07180) and unknown gene

2. 2-Oxobutanoate formate lyase (OBTFL), EC 2.3.1.54
   2-Oxobutanoate + CoA → Formate + Propanoyl-CoA  (cytosol)
   Genes: SDAG_RS18335

3. Phosphate acetyltransferase (PTA2), EC 2.3.1.8
   phosphate + Propanoyl-CoA → CoA + Propanoyl phosphate  (cytosol)
   Genes: SDAG_RS07245

4. Propionate kinase (PPAKr), EC 2.7.2.1
   ADP + Propanoyl phosphate ⇌ ATP + Propionate  (cytosol)
   Genes: SDAG_RS12765

5. Acetate Coenzyme A Ligase (ADP-Forming) (ACCOAL), EC 6.2.1.13
   ATP + CoA + Propionate → ADP + phosphate + Propanoyl-CoA  (cytosol)
   Genes: unknown gene and SDAG_RS12875

Genes: SDAG_RS18155, SDAG_RS18375, SDAG_RS07180, SDAG_RS12875, SDAG_RS18335, SDAG_RS12765, SDAG_RS07245